Path2Models BMID000000140784: Fatty acid biosynthesis
Organism: Bacillus clausii (strain KSM-K16)
44 reactions and 26 genes.
The model assigns no subsystems; reactions are grouped by the KEGG pathway of their KEGG reaction, so a group may be only a fragment of its pathway. Arrows are two-way because the pipeline did not curate directions.

1. Butyryl-[acyl-carrier protein]:malonyl-CoA C-acyltransferase(decarboxylating, oxoacyl- and enoyl-reducing and thioester-hydrolysing) (MNXR1844_i), EC 1.3.1.10
   H(+) + But-2-enoyl-[acyl-carrier protein] + NADPH <=> Butyryl-[acp] + NADP(+)  (intracellular)
   Genes: ABC1313 or ABC2517

2. butyryl-[acyl-carrier protein]:malonyl-[acyl-carrier-protein] C-acyltransferase (decarboxylating) (MNXR36125_i), EC 2.3.1.179, 2.3.1.180, 2.3.1.41, 2.3.1.85, 2.3.1.86
   CO(2) + 3-Oxohexanoyl-[acp] + holo-[acyl-carrier protein] <=> carboxyacetyl-[acyl-carrier protein] + Butyryl-[acp]  (intracellular)
   Genes: ABC2546

3. Butyryl-[acyl-carrier protein]:malonyl-CoA C-acyltransferase(decarboxylating, oxoacyl- and enoyl-reducing) (MNXR1843_i), EC 1.3.1.9, 2.3.1.86
   H(+) + NADH(2-) + But-2-enoyl-[acyl-carrier protein] <=> Butyryl-[acp] + NAD(+)  (intracellular)
   Genes: ABC2517 or ABC1313

4. R07765 (MNXR1839_i), EC 1.3.1.93
   H(+) + NADH(2-) + (2E)-Octadecenoyl-[acp] <=> Octadecanoyl-[acyl-carrier protein] + NAD(+)  (intracellular)
   Genes: ABC2517

5. Hexadecanoyl-[acyl-carrier protein]:malonyl-CoA C-acyltransferase(decarboxylating, oxoacyl- and enoyl-reducing) (MNXR1835_i), EC 1.3.1.9, 2.3.1.86
   H(+) + NADH(2-) + trans-Hexadec-2-enoyl-[acp] <=> NAD(+) + palmitoyl-[acyl-carrier protein]  (intracellular)
   Genes: ABC2517 or ABC1313

6. Hexadecanoyl-[acyl-carrier protein:malonyl-CoA C-acyltransferase(decarboxylating, oxoacyl- and enoyl-reducing and thioester-hydrolysing) (MNXR1836_i), EC 1.3.1.10, 2.3.1.85
   H(+) + trans-Hexadec-2-enoyl-[acp] + NADPH <=> NADP(+) + palmitoyl-[acyl-carrier protein]  (intracellular)
   Genes: ABC1313 or ABC2517

7. R07762 (MNXR36453_i), EC 2.3.1.179, 2.3.1.199, 2.3.1.41
   CO(2) + 3-Oxostearoyl-[acp] + holo-[acyl-carrier protein] <=> carboxyacetyl-[acyl-carrier protein] + palmitoyl-[acyl-carrier protein]  (intracellular)
   Genes: ABC2546

8. Acyl-[acyl-carrier-protein]:malonyl-[acyl-carrier-protein] C-acyltransferase (decarboxylating) (MNXR36022_i), EC 2.3.1.179, 2.3.1.180, 2.3.1.41, 2.3.1.85, 2.3.1.86
   acetyl-[acyl-carrier protein] + carboxyacetyl-[acyl-carrier protein] <=> acetoacetyl-[acyl-carrier protein] + CO(2) + holo-[acyl-carrier protein]  (intracellular)
   Genes: ABC2547 or ABC2546

9. acetyl-CoA:[acyl-carrier-protein] S-acetyltransferase (MNXR35617_i), EC 2.3.1.179, 2.3.1.180, 2.3.1.38, 2.3.1.41, 2.3.1.85, 2.3.1.86
   CoA + acetyl-[acyl-carrier protein] <=> acetyl-CoA(4-) + holo-[acyl-carrier protein]  (intracellular)
   Genes: ABC2547 or MetaCyc_GHMP_377_MONOMER or MetaCyc_GHMP_620_MONOMER or MetaCyc_GHMP_2017_MONOMER

10. Tetradecanoyl-[acyl-carrier protein]:malonyl-[acyl-carrier-protein] C-acyltransferase (decarboxylating) (MNXR36129_i), EC 2.3.1.179, 2.3.1.180, 2.3.1.41, 2.3.1.85, 2.3.1.86
   CO(2) + 3-oxopalmitoyl-[acyl-carrier protein] + holo-[acyl-carrier protein] <=> carboxyacetyl-[acyl-carrier protein] + myristoyl-[acyl-carrier protein]  (intracellular)
   Genes: ABC2546

11. dodecanoyl-[acyl-carrier-protein]:malonyl-[acyl-carrier-protein] C-acyltransferase (decarboxylating) (MNXR54913_i), EC 2.3.1.179, 2.3.1.180, 2.3.1.41, 2.3.1.85, 2.3.1.86
   CO(2) + 3-Oxotetradecanoyl-[acp] + holo-[acyl-carrier protein] <=> carboxyacetyl-[acyl-carrier protein] + a dodecanoyl-[acp]  (intracellular)
   Genes: ABC2546

12. Dodecanoyl-[acyl-carrier protein]: malonyl-CoA C-acyltransferase(decarboxylating, oxoacyl- and enoyl-reducing and thioester-hydrolysing) (MNXR55309_i), EC 1.3.1.10, 2.3.1.85
   H(+) + trans-Dodec-2-enoyl-[acp] + NADPH <=> NADP(+) + a dodecanoyl-[acp]  (intracellular)
   Genes: ABC1313 or ABC2517

13. Dodecanoyl-[acyl-carrier protein]:malonyl-CoA C-acyltransferase(decarboxylating, oxoacyl- and enoyl-reducing) (MNXR55308_i), EC 1.3.1.9, 2.3.1.86
   H(+) + NADH(2-) + trans-Dodec-2-enoyl-[acp] <=> a dodecanoyl-[acp] + NAD(+)  (intracellular)
   Genes: ABC2517 or ABC1313

14. Dodecanoyl-[acyl-carrier-protein] hydrolase (MNXR36855_i), EC 3.1.2.14, 3.1.2.21
   H2O + a dodecanoyl-[acp] <=> H(+) + laurate + holo-[acyl-carrier protein]  (intracellular)

15. Decanoyl-[acyl-carrier protein]:malonyl-[acyl-carrier-protein] C-acyltransferase (decarboxylating) (MNXR36128_i), EC 2.3.1.179, 2.3.1.180, 2.3.1.41, 2.3.1.85, 2.3.1.86
   CO(2) + 3-Oxododecanoyl-[acp] + holo-[acyl-carrier protein] <=> decanoyl-[acyl-carrier protein] + carboxyacetyl-[acyl-carrier protein]  (intracellular)
   Genes: ABC2546

16. Decanoyl-[acyl-carrier protein]:malonyl-CoA C-acyltransferase(decarboxylating, oxoacyl- and enoyl-reducing and thioester-hydrolysing) (MNXR1826_i), EC 1.3.1.10, 2.3.1.85
   H(+) + trans-Dec-2-enoyl-[acp] + NADPH <=> decanoyl-[acyl-carrier protein] + NADP(+)  (intracellular)
   Genes: ABC1313 or ABC2517

17. Decanoyl-[acyl-carrier protein]:malonyl-CoA C-acyltransferase(decarboxylating, oxoacyl- and enoyl-reducing) (MNXR1825_i), EC 1.3.1.9, 2.3.1.86
   H(+) + NADH(2-) + trans-Dec-2-enoyl-[acp] <=> decanoyl-[acyl-carrier protein] + NAD(+)  (intracellular)
   Genes: ABC2517 or ABC1313

18. Tetradecanoyl-[acyl-carrier protein]:malonyl-CoA C-acyltransferase(decarboxylating, oxoacyl- and enoyl-reducing) (MNXR1831_i), EC 1.3.1.9, 2.3.1.86
   H(+) + NADH(2-) + trans-Tetradec-2-enoyl-[acp] <=> myristoyl-[acyl-carrier protein] + NAD(+)  (intracellular)
   Genes: ABC2517 or ABC1313

19. Tetradecanoyl-[acyl-carrier protein]:malonyl-CoA C-acyltransferase(decarboxylating, oxoacyl- and enoyl-reducing and thioester-hydrolysing) (MNXR1832_i), EC 1.3.1.10, 2.3.1.85
   H(+) + trans-Tetradec-2-enoyl-[acp] + NADPH <=> NADP(+) + myristoyl-[acyl-carrier protein]  (intracellular)
   Genes: ABC1313 or ABC2517

20. Octanoyl-[acyl-carrier protein]:malonyl-CoA C-acyltransferase(decarboxylating, oxoacyl- and enoyl-reducing and thioester-hydrolysing) (MNXR1848_i), EC 1.3.1.10, 2.3.1.85
   H(+) + trans-Oct-2-enoyl-[acp] + NADPH <=> NADP(+) + octanoyl-[acyl-carrier protein]  (intracellular)
   Genes: ABC1313 or ABC2517

21. Hexanoyl-[acyl-carrier protein]:oxoacyl- and enoyl-reducing and thioester-hydrolysing) (MNXR1846_i), EC 1.3.1.10, 2.3.1.85
   H(+) + trans-Hex-2-enoyl-[acp] + NADPH <=> Hexanoyl-[acp] + NADP(+)  (intracellular)
   Genes: ABC1313 or ABC2517

22. hexanoyl-[acyl-carrier protein]:malonyl-[acyl-carrier-protein] C-acyltransferase (decarboxylating) (MNXR36126_i), EC 2.3.1.179, 2.3.1.180, 2.3.1.41, 2.3.1.85, 2.3.1.86
   CO(2) + 3-Oxooctanoyl-[acp] + holo-[acyl-carrier protein] <=> carboxyacetyl-[acyl-carrier protein] + Hexanoyl-[acp]  (intracellular)
   Genes: ABC2546

23. Hexanoyl-[acyl-carrier protein]:malonyl-CoA C-acyltransferase(decarboxylating, oxoacyl- and enoyl-reducing) (MNXR1845_i), EC 1.3.1.9, 2.3.1.86
   H(+) + NADH(2-) + trans-Hex-2-enoyl-[acp] <=> Hexanoyl-[acp] + NAD(+)  (intracellular)
   Genes: ABC2517 or ABC1313

24. Octanoyl-[acyl-carrier protein]:malonyl-CoA C-acyltransferase(decarboxylating, oxoacyl- and enoyl-reducing) (MNXR1847_i), EC 1.3.1.9, 2.3.1.86
   H(+) + NADH(2-) + trans-Oct-2-enoyl-[acp] <=> NAD(+) + octanoyl-[acyl-carrier protein]  (intracellular)
   Genes: ABC2517 or ABC1313

25. Octanoyl-[acyl-carrier protein]:malonyl-[acyl-carrier-protein] C-acyltransferase (decarboxylating) (MNXR36127_i), EC 2.3.1.179, 2.3.1.180, 2.3.1.41, 2.3.1.85, 2.3.1.86
   CO(2) + 3-Oxodecanoyl-[acp] + holo-[acyl-carrier protein] <=> carboxyacetyl-[acyl-carrier protein] + octanoyl-[acyl-carrier protein]  (intracellular)
   Genes: ABC2546

26. Malonyl-CoA:[acyl-carrier-protein] S-malonyltransferase (MNXR35619_i), EC 2.3.1.0, 2.3.1.39, 2.3.1.85, 2.3.1.86
   CoA + carboxyacetyl-[acyl-carrier protein] <=> malonyl-CoA(5-) + holo-[acyl-carrier protein]  (intracellular)
   Genes: ABC2302

27. Acetyl-CoA:carbon-dioxide ligase (ADP-forming) (MNXR358_i), EC 6.4.1.2
   H(+) + malonyl-CoA(5-) + ADP + phosphate <=> acetyl-CoA(4-) + ATP + bicarbonate  (intracellular)
   Genes: ABC1507 or ABC1508 or ABC2468 or ABC2469 or ABC2720 or ABC2721

28. R07763 (MNXR192_i), EC 1.1.1.100
   H(+) + 3-Oxostearoyl-[acp] + NADPH <=> 3-Hydroxyoctadecanoyl-[acp] + NADP(+)  (intracellular)
   Genes: ABC0346 or ABC0368 or ABC1310 or ABC2206 or ABC2301 or ABC2734 or ABC3532 or ABC3620 or ABC3762

29. R07764 (MNXR148_i), EC 4.2.1.134
   H2O + (2E)-Octadecenoyl-[acp] <=> 3-Hydroxyoctadecanoyl-[acp]  (intracellular)
   Genes: ABC3832

30. (3R)-3-Hydroxypalmitoyl-[acyl-carrier-protein]:NADP+ oxidoreductase (MNXR190_i), EC 1.1.1.100, 2.3.1.85, 2.3.1.86
   H(+) + 3-oxopalmitoyl-[acyl-carrier protein] + NADPH <=> (3R)-3-Hydroxypalmitoyl-[acyl-carrier protein] + NADP(+)  (intracellular)
   Genes: ABC0346 or ABC0368 or ABC1310 or ABC2206 or ABC2301 or ABC2734 or ABC3532 or ABC3620 or ABC3762

31. (3R)-3-Hydroxypalmitoyl-[acyl-carrier-protein] hydro-lyase (MNXR146_i), EC 2.3.1.85, 2.3.1.86, 4.2.1.59, 4.2.1.61
   H2O + trans-Hexadec-2-enoyl-[acp] <=> (3R)-3-Hydroxypalmitoyl-[acyl-carrier protein]  (intracellular)
   Genes: ABC3832

32. (3R)-3-Hydroxytetradecanoyl-[acyl-carrier-protein]:NADP+ oxidoreductase (MNXR188_i), EC 1.1.1.100, 2.3.1.85, 2.3.1.86
   H(+) + 3-Oxotetradecanoyl-[acp] + NADPH <=> (3R)-3-Hydroxytetradecanoyl-[acyl-carrier protein] + NADP(+)  (intracellular)
   Genes: ABC0346 or ABC0368 or ABC1310 or ABC2206 or ABC2301 or ABC2734 or ABC3532 or ABC3620 or ABC3762

33. (3R)-3-Hydroxypalmitoyl-[acyl-carrier-protein] hydro-lyase (MNXR144_i), EC 2.3.1.85, 2.3.1.86, 4.2.1.59, 4.2.1.61
   H2O + trans-Tetradec-2-enoyl-[acp] <=> (3R)-3-Hydroxytetradecanoyl-[acyl-carrier protein]  (intracellular)
   Genes: ABC3832

34. (3R)-3-Hydroxydodecanoyl-[acyl-carrier-protein]:NADP+ oxidoreductase (MNXR186_i), EC 1.1.1.100, 2.3.1.85, 2.3.1.86
   H(+) + 3-Oxododecanoyl-[acp] + NADPH <=> (R)-3-Hydroxydodecanoyl-[acp] + NADP(+)  (intracellular)
   Genes: ABC0346 or ABC0368 or ABC1310 or ABC2206 or ABC2301 or ABC2734 or ABC3532 or ABC3620 or ABC3762

35. (3R)-3-Hydroxybutanoyl-[acyl-carrier-protein] hydro-lyase (MNXR142_i), EC 2.3.1.85, 2.3.1.86, 4.2.1.58, 4.2.1.59, 4.2.1.60, 4.2.1.61
   H2O + trans-Dodec-2-enoyl-[acp] <=> (R)-3-Hydroxydodecanoyl-[acp]  (intracellular)
   Genes: ABC3832

36. (3R)-3-Hydroxydecanoyl-[acyl-carrier-protein]:NADP+ oxidoreductase (MNXR185_i), EC 1.1.1.100, 2.3.1.85, 2.3.1.86
   H(+) + 3-Oxodecanoyl-[acp] + NADPH <=> (3R)-3-Hydroxydecanoyl-[acyl-carrier protein] + NADP(+)  (intracellular)
   Genes: ABC0346 or ABC0368 or ABC1310 or ABC2206 or ABC2301 or ABC2734 or ABC3532 or ABC3620 or ABC3762

37. (3R)-3-Hydroxybutanoyl-[acyl-carrier-protein] hydro-lyase (MNXR141_i), EC 2.3.1.85, 2.3.1.86, 4.2.1.58, 4.2.1.59, 4.2.1.60, 4.2.1.61
   H2O + trans-Dec-2-enoyl-[acp] <=> (3R)-3-Hydroxydecanoyl-[acyl-carrier protein]  (intracellular)
   Genes: ABC3832

38. (3R)-3-Hydroxyoctanoyl-[acyl-carrier-protein]:NADP+ oxidoreductase (MNXR196_i), EC 1.1.1.100, 2.3.1.85, 2.3.1.86
   H(+) + 3-Oxooctanoyl-[acp] + NADPH <=> (3R)-3-Hydroxyoctanoyl-[acyl-carrier protein] + NADP(+)  (intracellular)
   Genes: ABC0346 or ABC0368 or ABC1310 or ABC2206 or ABC2301 or ABC2734 or ABC3532 or ABC3620 or ABC3762

39. (3R)-3-Hydroxybutanoyl-[acyl-carrier-protein] hydro-lyase (MNXR152_i), EC 2.3.1.85, 2.3.1.86, 4.2.1.58, 4.2.1.59, 4.2.1.61
   H2O + trans-Oct-2-enoyl-[acp] <=> (3R)-3-Hydroxyoctanoyl-[acyl-carrier protein]  (intracellular)
   Genes: ABC3832

40. (3R)-3-Hydroxyhexanoyl-[acyl-carrier-protein]:NADP+ oxidoreductase (MNXR195_i), EC 1.1.1.100, 2.3.1.85, 2.3.1.86
   H(+) + 3-Oxohexanoyl-[acp] + NADPH <=> (R)-3-Hydroxyhexanoyl-[acp] + NADP(+)  (intracellular)
   Genes: ABC0346 or ABC0368 or ABC1310 or ABC2206 or ABC2301 or ABC2734 or ABC3532 or ABC3620 or ABC3762

41. (3R)-3-Hydroxybutanoyl-[acyl-carrier-protein] hydro-lyase (MNXR151_i), EC 2.3.1.85, 2.3.1.86, 4.2.1.58, 4.2.1.59
   H2O + trans-Hex-2-enoyl-[acp] <=> (R)-3-Hydroxyhexanoyl-[acp]  (intracellular)
   Genes: ABC3832

42. (3R)-3-Hydroxybutanoyl-[acyl-carrier protein]:NADP+ oxidoreductase (MNXR15709_i), EC 1.1.1.100, 2.3.1.85, 2.3.1.86
   H(+) + acetoacetyl-[acyl-carrier protein] + NADPH <=> NADP(+) + (3R)-3-Hydroxybutanoyl-[acyl-carrier protein]  (intracellular)
   Genes: ABC0346 or ABC0368 or ABC1310 or ABC2206 or ABC2301 or ABC2734 or ABC3532 or ABC3620 or ABC3762

43. (3R)-3-Hydroxybutanoyl-[acyl-carrier-protein] hydro-lyase (MNXR7646_i), EC 4.2.1.58, 4.2.1.59
   H2O + But-2-enoyl-[acyl-carrier protein] <=> (3R)-3-Hydroxybutanoyl-[acyl-carrier protein]  (intracellular)
   Genes: ABC3832

44. Palmitate:CoA ligase (AMP-forming) (MNXR2003_i), EC 6.2.1.12, 6.2.1.3
   diphosphate(3-) + AMP + palmitoyl-CoA <=> palmitate + CoA + ATP  (intracellular)
   Genes: ABC2673 or ABC3618

Genes: ABC1313, ABC2517, ABC3832, ABC2546, ABC0346, ABC0368, ABC1310, ABC2206, ABC2301, ABC2734, ABC3532, ABC3620, ABC3762, ABC2547, MetaCyc_GHMP_377_MONOMER, MetaCyc_GHMP_620_MONOMER, MetaCyc_GHMP_2017_MONOMER, ABC2302, ABC2673, ABC3618, ABC1507, ABC1508, ABC2468, ABC2469, ABC2720, ABC2721